One subsystem of AGORA 1.03 Bacteroides plebeius M12, DSM 17135, a genome-scale metabolic model of Bacteroides plebeius M12, DSM 17135: 18 reactions and 4 genes.

1. Hydrolysis of L-alanyl-L-aspartate
   L-alanyl-L-aspartate + H2O <=> L-alanine + L-aspartate(1-)  (cytosol)
   Genes: 484018.6.peg.1873 or 484018.6.peg.280 or 484018.6.peg.2863 or 484018.6.peg.855

2. Hydrolysis of L-alanyl-L-glutamine
   L-alanyl-L-glutamine + H2O <=> L-alanine + L-glutamine  (cytosol)
   Genes: 484018.6.peg.1873 or 484018.6.peg.280 or 484018.6.peg.2863 or 484018.6.peg.855

3. Hydrolysis of L-alanyl-L-glutamate
   L-alanyl-L-glutamate + H2O <=> L-alanine + L-glutamate(1-)  (cytosol)
   Genes: 484018.6.peg.1873 or 484018.6.peg.280 or 484018.6.peg.2863 or 484018.6.peg.855

4. Hydrolysis of L-alanylglycine
   L-alanylglycine + H2O <=> L-alanine + Glycine  (cytosol)
   Genes: 484018.6.peg.1873 or 484018.6.peg.280 or 484018.6.peg.2863 or 484018.6.peg.855

5. Hydrolysis of L-alanyl-L-histidine
   L-alanyl-L-histidine + H2O <=> L-alanine + L-histidine  (cytosol)
   Genes: 484018.6.peg.1873 or 484018.6.peg.280 or 484018.6.peg.2863 or 484018.6.peg.855

6. Hydrolysis of L-alanyl-L-leucine
   L-alanyl-L-leucine + H2O <=> L-alanine + L-leucine  (cytosol)
   Genes: 484018.6.peg.1873 or 484018.6.peg.280 or 484018.6.peg.2863 or 484018.6.peg.855

7. Hydrolysis of L-alanyl-L-threonine
   L-alanyl-L-threonine + H2O <=> L-alanine + L-threonine  (cytosol)
   Genes: 484018.6.peg.1873 or 484018.6.peg.280 or 484018.6.peg.2863 or 484018.6.peg.855

8. Hydrolysis of L-methionyl-L-alanine
   H2O + L-methionyl-L-alanine <=> L-alanine + L-methionine  (cytosol)
   Genes: 484018.6.peg.1873 or 484018.6.peg.280 or 484018.6.peg.2863 or 484018.6.peg.855

9. Hydrolysis of Glycyl-L-methionine
   Glycyl-L-methionine + H2O <=> Glycine + L-methionine  (cytosol)
   Genes: 484018.6.peg.1873 or 484018.6.peg.280 or 484018.6.peg.2863 or 484018.6.peg.855

10. Hydrolysis of Glycyl-L-asparagine
   Glycyl-L-asparagine + H2O <=> L-asparagine + Glycine  (cytosol)
   Genes: 484018.6.peg.1873 or 484018.6.peg.280 or 484018.6.peg.2863 or 484018.6.peg.855

11. Hydrolysis of Glycyl-L-aspartate
   Glycyl-L-aspartate + H2O <=> L-aspartate(1-) + Glycine  (cytosol)
   Genes: 484018.6.peg.1873 or 484018.6.peg.280 or 484018.6.peg.2863 or 484018.6.peg.855

12. Hydrolysis of Glycyl-L-glutamine
   Glycyl-L-glutamine + H2O <=> L-glutamine + Glycine  (cytosol)
   Genes: 484018.6.peg.1873 or 484018.6.peg.280 or 484018.6.peg.2863 or 484018.6.peg.855

13. Hydrolysis of Glycyl-L-glutamate
   Glycyl-L-glutamate + H2O <=> L-glutamate(1-) + Glycine  (cytosol)
   Genes: 484018.6.peg.1873 or 484018.6.peg.280 or 484018.6.peg.2863 or 484018.6.peg.855

14. Hydrolysis of Glycylleucine, EC 3.4.11.2
   Glycylleucine + H2O <=> Glycine + L-leucine  (cytosol)
   Genes: 484018.6.peg.1873 or 484018.6.peg.280 or 484018.6.peg.2863 or 484018.6.peg.855

15. Hydrolysis of Glycylphenylalanine, EC 3.4.11.2, 3.4.13
   Glycylphenylalanine + H2O <=> Glycine + L-phenylalanine  (cytosol)
   Genes: 484018.6.peg.1873 or 484018.6.peg.280 or 484018.6.peg.2863 or 484018.6.peg.855

16. Hydrolysis of Prolylglycine, EC 3.4.13.18
   Glycylproline + H2O <=> Glycine + L-proline  (cytosol)
   Genes: 484018.6.peg.1873 or 484018.6.peg.280 or 484018.6.peg.2863 or 484018.6.peg.855

17. Hydrolysis of Glycyl-L-tyrosine
   Glycyl-L-tyrosine + H2O <=> Glycine + L-tyrosine  (cytosol)
   Genes: 484018.6.peg.1873 or 484018.6.peg.280 or 484018.6.peg.2863 or 484018.6.peg.855

18. Gly-Cys aminopeptidase
   Gly-Cys + H2O => L-cysteine + Glycine  (cytosol)
   Genes: 484018.6.peg.1873 or 484018.6.peg.280 or 484018.6.peg.2863 or 484018.6.peg.855

Subsystem: Peptide metabolism